One subsystem of Treponema_bryantii_NK4A124_[TrebryNK4A124_FD] (thh32/MiMiC2), a genome-scale metabolic model of Treponema bryantii NK4A124: 3 reactions and 1 gene.

1. 5,10-methylenetetrahydrofolate:NADP+ oxidoreductase, EC 1.5.1.5
   NADP + 5-10-Methylenetetrahydrofolate <-> NADPH + 5-10-Methenyltetrahydrofolate  (cytosol)
   Genes: scaffold00005_131162_132019
   KEGG R01220; MetaNetX MNXR101749

2. 5,10-Methenyltetrahydrofolate 5-hydrolase(decyclizing), EC 3.5.4.9
   H2O + 5-10-Methenyltetrahydrofolate <-> H+ + 10-Formyltetrahydrofolate  (cytosol)
   Genes: scaffold00005_131162_132019
   KEGG R01655; MetaNetX MNXR101748

3. 10-Formyltetrahydrofolate amidohydrolase, EC 3.5.1.10
   H2O + 10-Formyltetrahydrofolate -> H+ + Formate + Tetrahydrofolate  (cytosol)
   KEGG R00944; MetaNetX MNXR99669

Subsystem: formaldehyde oxidation VII (THF pathway)